A KEGG organism pathway
Organism: Burkholderia mallei BMQ (Prokaryotes > Bacteria > Betaproteobacteria > Burkholderia)
Derived from the reference map by orthology, which does not show that the pathway is active here.

Genes
* mutS (DM76_287): DNA mismatch repair protein MutS [K03555]
* mutL (DM76_1447): DNA mismatch repair MutL family protein [K03572]
* DM76_2120: hypothetical protein [K03657; EC 5.6.2.4]
* xseA (DM76_369): exodeoxyribonuclease VII, large subunit [K03601; EC 3.1.11.6]
* xseB (DM76_4107): exodeoxyribonuclease VII, small subunit [K03602; EC 3.1.11.6]
* recJ (DM76_315): single-stranded-DNA-specific exonuclease RecJ [K07462; EC 3.1.-.-]
* ssb (DM76_1079): single-stranded DNA-binding family protein [K03111]
* dnaE (DM76_2511): DNA polymerase III, alpha subunit [K02337; EC 2.7.7.7]
* dnaN (DM76_381): DNA polymerase III, beta subunit [K02338; EC 2.7.7.7]
* dnaX (DM76_3190): DNA polymerase III, subunit gamma and tau [K02343; EC 2.7.7.7]
* holA (DM76_626): DNA polymerase III, delta subunit [K02340; EC 2.7.7.7]
* holB (DM76_41): DNA polymerase III, delta' subunit [K02341; EC 2.7.7.7]
* dnaQ (DM76_2717): DNA polymerase III, epsilon subunit [K02342; EC 2.7.7.7]
* DM76_2010: DNA polymerase III chi subunit, HolC family protein [K02339; EC 2.7.7.7]
* ligA (DM76_190): DNA ligase, NAD-dependent [K01972; EC 6.5.1.2]

This pathway is Mismatch repair - Burkholderia mallei BMQ.
KEGG pathway bmaq03430
Class: Genetic Information Processing > Replication and repair

DNA mismatch repair (MMR) is a highly conserved biological pathway that plays a key role in maintaining genomic stability. MMR corrects DNA mismatches generated during DNA replication, thereby preventing mutations from becoming permanent in dividing cells. MMR also suppresses homologous recombination and was recently shown to play a role in DNA damage signaling. Defects in MMR are associated with genome-wide instability, predisposition to certain types of cancer including HNPCC, resistance to certain chemotherapeutic agents, and abnormalities in meiosis and sterility in mammalian systems. The Escherichia coli MMR pathway has been extensively studied and is well characterized. In E. coli, the mismatch-activated MutS-MutL-ATP complex licenses MutH to incise the nearest unmethylated GATC sequence. UvrD and an exonuclease generate a gap. This gap is filled by pol III and DNA ligase. The GATC sites are then methylated by Dam. Several human MMR proteins have been identified based on their homology to E. coli MMR proteins. These include human homologs of MutS and MutL. Although E. coli MutS and MutL proteins are homodimers, human MutS and MutL homologs are heterodimers. The role of hemimethylated dGATC sites as a signal for strand discrimination is not conserved from E. coli to human. Human MMR is presumed to be nick-directed in vivo, and is thought to discriminate daughter and template strands using a strand-specific nick.
